Nitrogen metabolism in Escherichia coli KTE106
Subsystem of AGORA2 Escherichia coli KTE106, a genome-scale metabolic model of Escherichia coli KTE106, version 2.01. It holds 4 reactions and 5 genes.

1. NADH:hydroxylamine oxidoreductase
   H2O + NAD+ + Ammonium ⇌ 2 H+ + Hydroxylamine + NADH  (cytosol)
   Genes: WP_000458843.1 or WI9_RS20010

2. nitric oxide dioxygenase, EC 1.14.12.17
   NADH + 2 Nitric oxide + 2 O2 → H+ + NAD+ + 2 Nitrate  (cytosol)
   Genes: 1169374.3.2619_88.peg

3. nitric oxide dioxygenase, EC 1.14.12.17
   NADPH + 2 Nitric oxide + 2 O2 → H+ + NADP+ + 2 Nitrate  (cytosol)
   Genes: 1169374.3.2619_88.peg

4. Ureidoglycolate hydrolase, EC 3.5.3.19
   H2O + 2 H+ + (-)-Ureidoglycolate → CO2 + glyoxylate + 2 Ammonium  (cytosol)
   Genes: WI9_RS22355 or WP_001535853.1